161_or_mb1_mdr_rdr_dp_mb2_lib_bz_fix (JorgeAEP/JorgeEspejel_MasterThesis): Cofactor and Prosthetic Group Biosynthesis
Organism: an organism or community that the file does not name
118 reactions and 121 genes.
The model file names no subsystems; reactions are grouped by the subsystem or pathway that their identifiers have in BiGG, VMH, KEGG or MetaCyc, so a group may be only a fragment of its pathway.

1. Acyl-carrier protein synthase, EC 2.7.8.7
   Apoprotein + CoA => Acyl carrier protein + Adenosine 3',5'-bisphosphate  (cytosol)
   Genes: JKJGDJ_02278

2. 4-amino-4-deoxychorismate synthase, EC 2.6.1.85
   Chorismate + L-Glutamine => 4-amino-4-deoxychorismate + L-Glutamate  (cytosol)
   Genes: JKJGDJ_02783 or JKJGDJ_05326

3. 4-aminobenzoate synthase, EC 4.1.3.38
   4-amino-4-deoxychorismate => 4-Aminobenzoate + H+ + Pyruvate  (cytosol)
   Genes: JKJGDJ_05326

4. Dihydropteroate synthase, EC 2.5.1.15
   4-Aminobenzoate + 6-hydroxymethyl-dihydropterin pyrophosphate => Dihydropteroate + Diphosphate  (cytosol)
   Genes: JKJGDJ_05522

5. Dihydrofolate synthase, EC 6.3.2.12, 6.3.2.17
   ATP + Dihydropteroate + L-Glutamate => ADP + 7,8-Dihydrofolate + H+ + Phosphate  (cytosol)
   Genes: JKJGDJ_00841

6. Dihydrofolate reductase, EC 1.5.1.3
   7,8-Dihydrofolate + H+ + NADPH <=> NADP+ + 5,6,7,8-Tetrahydrofolate  (cytosol)
   Genes: JKJGDJ_00726 or JKJGDJ_03960

7. 1-deoxy-D-xylulose 5-phosphate synthase, EC 2.2.1.7
   Glyceraldehyde 3-phosphate + H+ + Pyruvate => CO2 + 1-deoxy-D-xylulose 5-phosphate  (cytosol)
   Genes: JKJGDJ_01931

8. 1-deoxy-D-xylulose reductoisomerase, EC 1.1.1.267
   1-deoxy-D-xylulose 5-phosphate + H+ + NADPH => 2-C-methyl-D-erythritol 4-phosphate + NADP+  (cytosol)
   Genes: JKJGDJ_04955

9. 2-C-methyl-D-erythritol 4-phosphate cytidylyltransferase, EC 2.7.7.60
   2-C-methyl-D-erythritol 4-phosphate + CTP + H+ => 4-(cytidine 5'-diphospho)-2-C-methyl-D-erythritol + Diphosphate  (cytosol)
   Genes: JKJGDJ_01703

10. 4-(cytidine 5'-diphospho)-2-C-methyl-D-erythritol kinase, EC 2.7.1.148
   4-(cytidine 5'-diphospho)-2-C-methyl-D-erythritol + ATP => 2-phospho-4-(cytidine 5'-diphospho)-2-C-methyl-D-erythritol + ADP + H+  (cytosol)
   Genes: JKJGDJ_04386

11. 2-C-methyl-D-erythritol 2,4-cyclodiphosphate synthase, EC 4.6.1.12
   2-phospho-4-(cytidine 5'-diphospho)-2-C-methyl-D-erythritol => 2-C-methyl-D-erythritol 2,4-cyclodiphosphate + CMP  (cytosol)
   Genes: JKJGDJ_01701

12. 2C-methyl-D-erythritol 2,4 cyclodiphosphate dehydratase
   2-C-methyl-D-erythritol 2,4-cyclodiphosphate + NADH => 1-hydroxy-2-methyl-2-(E)-butenyl 4-diphosphate + H2O + NAD+  (cytosol)
   Genes: JKJGDJ_04930

13. 1-hydroxy-2-methyl-2-(E)-butenyl 4-diphosphate reductase (dmpp), EC 1.17.1.2
   1-hydroxy-2-methyl-2-(E)-butenyl 4-diphosphate + H+ + NADH => Dimethylallyl diphosphate + H2O + NAD+  (cytosol)
   Genes: JKJGDJ_05075 or JKJGDJ_05360

14. Dimethylallyltranstransferase, EC 2.5.1.1
   Dimethylallyl diphosphate + Isopentenyl diphosphate => Geranyl diphosphate + Diphosphate  (cytosol)
   Genes: JKJGDJ_01932

15. Geranyltranstransferase, EC 2.5.1.10
   Geranyl diphosphate + Isopentenyl diphosphate => Farnesyl diphosphate + Diphosphate  (cytosol)
   Genes: JKJGDJ_01932

16. Heme O synthase, EC 2.5.1.-
   Farnesyl diphosphate + H2O + Protoheme => Heme O C49H56FeN4O5 + Diphosphate  (cytosol)
   Genes: JKJGDJ_02360

17. Octaprenyl pyrophosphate synthase, EC 2.5.1.90
   Farnesyl diphosphate + 5 Isopentenyl diphosphate => All-trans-Octaprenyl diphosphate + 5 Diphosphate  (cytosol)
   Genes: JKJGDJ_02466

18. Hydroxybenzoate octaprenyltransferase, EC 2.5.1.39
   4-Hydroxybenzoate + All-trans-Octaprenyl diphosphate => 3-Octaprenyl-4-hydroxybenzoate + Diphosphate  (cytosol)
   Genes: JKJGDJ_03185

19. Octaprenyl-hydroxybenzoate decarboxylase, EC 4.1.1.98
   3-Octaprenyl-4-hydroxybenzoate + H+ => 2-Octaprenylphenol + CO2  (cytosol)
   Genes: JKJGDJ_00761 or JKJGDJ_02457 or (JKJGDJ_00761 and JKJGDJ_02457)

20. 2-Octaprenylphenol hydroxylase
   2-Octaprenylphenol + 0.5 O2 => 2-Octaprenyl-6-hydroxyphenol  (cytosol)
   Genes: JKJGDJ_04497

21. 1-hydroxy-2-methyl-2-(E)-butenyl 4-diphosphate reductase (ipdp), EC 1.17.1.2
   1-hydroxy-2-methyl-2-(E)-butenyl 4-diphosphate + H+ + NADH => H2O + Isopentenyl diphosphate + NAD+  (cytosol)
   Genes: JKJGDJ_05075 or JKJGDJ_05360

22. Pyridoxine 5'-phosphate synthase
   1-deoxy-D-xylulose 5-phosphate + NAD+ + O-Phospho-4-hydroxy-L-threonine => CO2 + 2 H2O + H+ + NADH + Pyridoxine 5'-phosphate + Phosphate  (cytosol)
   Genes: JKJGDJ_02279 or JKJGDJ_04550 or (JKJGDJ_02279 and JKJGDJ_04550)

23. Pyridoxine 5'-phosphate oxidase, EC 1.4.3.5
   O2 + Pyridoxine 5'-phosphate => Hydrogen peroxide + Pyridoxal 5'-phosphate  (cytosol)
   Genes: JKJGDJ_00752

24. D-alanine transaminase
   D-Alanine + Pyridoxal 5'-phosphate => Pyridoxamine 5'-phosphate + Pyruvate  (cytosol)
   Genes: JKJGDJ_00763 or JKJGDJ_02782

25. Pyridoxamine 5'-phosphate oxidase, EC 1.4.3.5
   H2O + O2 + Pyridoxamine 5'-phosphate => Hydrogen peroxide + Ammonium + Pyridoxal 5'-phosphate  (cytosol)
   Genes: JKJGDJ_00752

26. Alanine transaminase
   L-Alanine + Pyridoxal 5'-phosphate => Pyridoxamine 5'-phosphate + Pyruvate  (cytosol)
   Genes: JKJGDJ_00763 or JKJGDJ_02782

27. Pyridoxal 5-phosphate phosphatase, EC 3.1.3.74
   H2O + Pyridoxal 5'-phosphate => Phosphate + Pyridoxal  (cytosol)
   Genes: JKJGDJ_01143

28. Pyridoxal 5-phosphate synthase, EC 4.3.3.6
   Glyceraldehyde 3-phosphate + L-Glutamine + D-Ribulose 5-phosphate <=> L-Glutamate + H+ + 3 H2O + Phosphate + Pyridoxal 5'-phosphate  (cytosol)

29. Gamma-glutamylcysteine synthetase, EC 6.3.2.2
   ATP + L-Cysteine + L-Glutamate => ADP + Gamma-L-Glutamyl-L-cysteine + H+ + Phosphate  (cytosol)

30. Glutathione synthetase, EC 6.3.2.3
   ATP + Gamma-L-Glutamyl-L-cysteine + Glycine => ADP + Reduced glutathione + H+ + Phosphate  (cytosol)
   Genes: JKJGDJ_02904

31. Formaldehyde glutathione ligase (spontaneous), EC 4.4.1.22
   Formaldehyde + Reduced glutathione <=> Hydroxymethylglutathione  (cytosol)
   Genes: none (spontaneous)

32. Formaldehyde dehydrogenase, EC 1.1.1.284
   Hydroxymethylglutathione + NAD+ <=> S-Formylglutathione + H+ + NADH  (cytosol)
   Genes: JKJGDJ_00592

33. S-Formylglutathione hydralase, EC 3.1.2.12
   S-Formylglutathione + H2O => Formate + Reduced glutathione + H+  (cytosol)
   Genes: JKJGDJ_02903

34. Glutathione oxidoreductase, EC 1.8.1.7
   Oxidized glutathione + H+ + NADPH <=> 2 Reduced glutathione + NADP+  (cytosol)
   Genes: JKJGDJ_00709 or JKJGDJ_03975

35. Glutamyl-tRNA synthetase, EC 6.1.1.17, 6.1.1.24
   ATP + L-Glutamate + TRNA (Glu) => AMP + L-Glutamyl-tRNA(Glu) + Diphosphate  (cytosol)
   Genes: JKJGDJ_00836

36. Glutamyl-tRNA reductase, EC 1.2.1.70
   L-Glutamyl-tRNA(Glu) + H+ + NADPH => L-Glutamate 1-semialdehyde + NADP+ + TRNA (Glu)  (cytosol)
   Genes: JKJGDJ_02452

37. Glutamate-1-semialdehyde aminotransferase, EC 5.4.3.8
   L-Glutamate 1-semialdehyde <=> 5-Amino-4-oxopentanoate  (cytosol)
   Genes: JKJGDJ_02407 or JKJGDJ_02414 or JKJGDJ_05552

38. Porphobilinogen synthase, EC 4.2.1.24
   2 5-Amino-4-oxopentanoate => 2 H2O + H+ + Porphobilinogen  (cytosol)
   Genes: JKJGDJ_03745

39. Hydroxymethylbilane synthase, EC 2.5.1.61, 4.3.1.8
   H2O + 4 Porphobilinogen => Hydroxymethylbilane + 4 Ammonium  (cytosol)
   Genes: JKJGDJ_01514

40. Uroporphyrinogen-III synthase, EC 4.2.1.75
   Hydroxymethylbilane => H2O + Uroporphyrinogen III  (cytosol)
   Genes: JKJGDJ_01513 or JKJGDJ_04644

41. Uroporphyrinogen methyltransferase, EC 2.1.1.107
   2 S-Adenosyl-L-methionine + Uroporphyrinogen III => 2 S-Adenosyl-L-homocysteine + Dihydrosirohydrochlorin + H+  (cytosol)
   Genes: JKJGDJ_01512 or JKJGDJ_02652 or JKJGDJ_04644

42. Sirohydrochlorin dehydrogenase (NAD), EC 1.3.1.76
   Dihydrosirohydrochlorin + NAD+ => H+ + NADH + Sirohydrochlorin  (cytosol)
   Genes: JKJGDJ_04644

43. Sirohydrochlorin ferrochelatase, EC 4.99.1.4
   Fe2+ + Sirohydrochlorin => 3 H+ + Siroheme  (cytosol)
   Genes: JKJGDJ_04644

44. Uroporphyrinogen decarboxylase (uroporphyrinogen III), EC 4.1.1.37
   4 H+ + Uroporphyrinogen III => 4 CO2 + Coproporphyrinogen III  (cytosol)
   Genes: JKJGDJ_02864

45. Coproporphyrinogen oxidase (O2 required), EC 1.3.3.3
   Coproporphyrinogen III + 2 H+ + O2 => 2 CO2 + 2 H2O + Protoporphyrinogen IX  (cytosol)
   Genes: JKJGDJ_01781

46. Protoporphyrinogen oxidase (aerobic), EC 1.3.3.4
   1.5 O2 + Protoporphyrinogen IX => 3 H2O + Protoporphyrin  (cytosol)
   Genes: JKJGDJ_02454 or JKJGDJ_03747

47. Ferrochelatase, EC 4.99.1.1
   Fe2+ + Protoporphyrin => 2 H+ + Protoheme  (cytosol)
   Genes: JKJGDJ_05002

48. Oxygen Independent coproporphyrinogen-III oxidase, EC 1.3.98.3, 1.3.99.22
   2 S-Adenosyl-L-methionine + Coproporphyrinogen III => 2 CO2 + 2 5'-Deoxyadenosine + 2 L-Methionine + Protoporphyrinogen IX  (cytosol)
   Genes: JKJGDJ_01630 or JKJGDJ_05059

49. 5'-deoxyadenosine nuclosidase
   5'-Deoxyadenosine + H2O => 5'-deoxyribose + Adenine  (cytosol)

50. O-Phospho-4-hydroxy-L-threonine:2-oxoglutarate aminotransferase, EC 2.6.1.52
   L-Glutamate + 2-Oxo-3-hydroxy-4-phosphobutanoate <=> 2-Oxoglutarate + O-Phospho-4-hydroxy-L-threonine  (cytosol)
   Genes: JKJGDJ_05364

51. Thiazole phosphate synthesis
   ATP + L-Cysteine + 1-deoxy-D-xylulose 5-phosphate + L-Tyrosine => 4-Hydroxy-benzyl alcohol + 4-Methyl-5-(2-phosphoethyl)-thiazole + L-Alanine + AMP + CO2 + H2O + H+ + Diphosphate  (cytosol)
   Genes: JKJGDJ_00937 or JKJGDJ_02606 or JKJGDJ_03593 or JKJGDJ_05242 or (JKJGDJ_02606 and JKJGDJ_04547) or (JKJGDJ_00937 and JKJGDJ_02605 and JKJGDJ_02606) or (JKJGDJ_00937 and JKJGDJ_02606 and JKJGDJ_04547) or (JKJGDJ_00937 and JKJGDJ_02605 and JKJGDJ_02606 and JKJGDJ_04547)

52. Thiamine-phosphate diphosphorylase, EC 2.5.1.3
   2-Methyl-4-amino-5-hydroxymethylpyrimidine diphosphate + 4-Methyl-5-(2-phosphoethyl)-thiazole + H+ => Diphosphate + Thiamin monophosphate  (cytosol)

53. Thiamine-phosphate kinase, EC 2.7.4.16
   ATP + Thiamin monophosphate => ADP + Thiamine diphosphate  (cytosol)
   Genes: JKJGDJ_03593

54. Thiamin pyrophosphatase, EC 3.6.1.-, 3.6.1.15
   H2O + Thiamine diphosphate => H+ + Phosphate + Thiamin monophosphate  (cytosol)
   Genes: JKJGDJ_03467 or JKJGDJ_05058

55. Adenosyl cobinamide kinase, EC 2.7.1.156
   Adenosyl cobinamide + ATP => Adenosyl cobinamide phosphate + ADP + H+  (cytosol)
   Genes: JKJGDJ_04379

56. S-adenosylmethione:2-demthylmenaquinole methyltransferase (menaquinone 8), EC 2.1.1.163
   2-Demethylmenaquinol 8 + S-Adenosyl-L-methionine => S-Adenosyl-L-homocysteine + H+ + Menaquinol 8  (cytosol)
   Genes: JKJGDJ_02195

57. S-adenosylmethione:2-demethylmenaquinone methyltransferase
   2-Demethylmenaquinone 8 + S-Adenosyl-L-methionine => S-Adenosyl-L-homocysteine + H+ + Menaquinone 8  (cytosol)
   Genes: JKJGDJ_02195 or JKJGDJ_05110

58. L-aspartate oxidase
   L-Aspartate + Menaquinone 8 => H+ + Iminoaspartate + Menaquinol 8  (cytosol)
   Genes: JKJGDJ_01722

59. Quinolinate synthase, EC 2.5.1.72
   Dihydroxyacetone phosphate + Iminoaspartate => 2 H2O + Phosphate + Quinolinate  (cytosol)
   Genes: JKJGDJ_01720

60. Nicotinate-nucleotide diphosphorylase (carboxylating), EC 2.4.2.19
   2 H+ + 5-Phospho-alpha-D-ribose 1-diphosphate + Quinolinate => CO2 + Nicotinate D-ribonucleotide + Diphosphate  (cytosol)
   Genes: JKJGDJ_03088

61. 4-amino-2-methyl-5-phosphomethylpyrimidine synthetase
   5-amino-1-(5-phospho-D-ribosyl)imidazole + H2O + NAD+ => 4-Amino-2-methyl-5-phosphomethylpyrimidine + 2 Formate + 3 H+ + NADH  (cytosol)
   Genes: JKJGDJ_02603

62. Phosphomethylpyrimidine kinase, EC 2.7.4.7
   4-Amino-2-methyl-5-phosphomethylpyrimidine + ATP => 2-Methyl-4-amino-5-hydroxymethylpyrimidine diphosphate + ADP  (cytosol)
   Genes: JKJGDJ_02406

63. 2-Methyl-4-amino-5-hydroxymethylpyrimidine diphosphatase
   2-Methyl-4-amino-5-hydroxymethylpyrimidine diphosphate + H2O => 4-Amino-2-methyl-5-phosphomethylpyrimidine + H+ + Phosphate  (cytosol)
   Genes: JKJGDJ_03467

64. L-aspartate oxidase
   L-Aspartate + Ubiquinone-8 => H+ + Iminoaspartate + Ubiquinol-8  (cytosol)
   Genes: JKJGDJ_01722

65. L-aspartate oxidase, EC 1.5.99
   L-Aspartate + Fumarate => H+ + Iminoaspartate + Succinate  (cytosol)
   Genes: JKJGDJ_01722

66. L-aspartate oxidase, EC 1.4.3.16
   L-Aspartate + O2 => Hydrogen peroxide + H+ + Iminoaspartate  (cytosol)
   Genes: JKJGDJ_01722

67. Biotin synthase, EC 2.8.1.6
   S-Adenosyl-L-methionine + Dethiobiotin + Sulfur => Biotin + 5'-Deoxyadenosine + H+ + L-Methionine  (cytosol)
   Genes: JKJGDJ_02575

68. Chorismate pyruvate lyase, EC 4.1.3.40
   Chorismate => 4-Hydroxybenzoate + Pyruvate  (cytosol)
   Genes: JKJGDJ_03188

69. 3,4-Dihydroxy-2-butanone-4-phosphate synthase, EC 4.1.99.12
   D-Ribulose 5-phosphate => 3,4-dihydroxy-2-butanone 4-phosphate + Formate + H+  (cytosol)
   Genes: JKJGDJ_00771 or JKJGDJ_03553

70. Riboflavin synthase, EC 2.5.1.78, 2.5.1.9
   4-(1-D-Ribitylamino)-5-aminouracil + 3,4-dihydroxy-2-butanone 4-phosphate => 6,7-Dimethyl-8-(1-D-ribityl)lumazine + 2 H2O + Phosphate  (cytosol)
   Genes: JKJGDJ_00772 or JKJGDJ_03350 or JKJGDJ_05144

71. Riboflavin synthase, EC 2.5.1.9
   2 6,7-Dimethyl-8-(1-D-ribityl)lumazine => 4-(1-D-Ribitylamino)-5-aminouracil + Riboflavin  (cytosol)
   Genes: JKJGDJ_00772 or JKJGDJ_03350 or JKJGDJ_05144

72. Riboflavin kinase, EC 2.7.1.26
   ATP + Riboflavin => H+ + ADP + FMN  (cytosol)
   Genes: JKJGDJ_01354

73. FMN adenylyltransferase, EC 2.7.7.2
   ATP + FMN + H+ => FAD + Diphosphate  (cytosol)
   Genes: JKJGDJ_01354 or JKJGDJ_01844

74. FMN reductase, EC 1.5.1.-, 1.5.1.36, 1.5.1.39, 1.5.1.41, 1.5.1.42
   FMN + H+ + NADH => Reduced FMN + NAD+  (cytosol)
   Genes: JKJGDJ_00421 or JKJGDJ_01151

75. FMN reductase, EC 1.5.1.-, 1.5.1.38, 1.5.1.39
   FMN + H+ + NADPH => Reduced FMN + NADP+  (cytosol)
   Genes: JKJGDJ_00271 or JKJGDJ_02193

76. 2,3-dihydroxybenzoylserine hydrolase
   2,3-dihydroxybenzoylserine + H2O => 2,3-Dihydroxybenzoate + L-Serine  (cytosol)

77. 2,3-dihydro-2,3-dihydroxybenzoate dehydrogenase, EC 1.3.1.28
   2,3-Dihydro-2,3-dihydroxybenzoate + NAD+ <=> 2,3-Dihydroxybenzoate + H+ + NADH  (cytosol)
   Genes: JKJGDJ_01851

78. Erythrose 4-phosphate dehydrogenase, EC 1.2.1.72
   D-Erythrose 4-phosphate + H2O + NAD+ <=> 4-Phospho-D-erythronate + 2 H+ + NADH  (cytosol)
   Genes: JKJGDJ_03644

79. Erythronate 4-phosphate (4per) dehydrogenase, EC 1.1.1.290
   4-Phospho-D-erythronate + NAD+ <=> H+ + NADH + 2-Oxo-3-hydroxy-4-phosphobutanoate  (cytosol)

80. GDP diphosphokinase, EC 2.7.6.5
   ATP + GDP => AMP + H+ + Guanosine 3',5'-bis(diphosphate)  (cytosol)
   Genes: JKJGDJ_01506 or JKJGDJ_01695

81. Guanosine-3',5'-bis(diphosphate) 3'-diphosphatase, EC 3.1.7.2
   H2O + Guanosine 3',5'-bis(diphosphate) => GDP + Diphosphate  (cytosol)
   Genes: JKJGDJ_01506

82. Glutathione hydralase (periplasmic), EC 3.4.19.13
   Reduced glutathione + H2O => Cys Gly + L-Glutamate  (periplasm)
   Genes: JKJGDJ_00906

83. GTP cyclohydrolase I, EC 3.5.4.16
   GTP + H2O => 2-Amino-4-hydroxy-6-(erythro-1,2,3-trihydroxypropyl)dihydropteridine triphosphate + Formate + H+  (cytosol)
   Genes: JKJGDJ_03623

84. Dihydroneopterin triphosphate pyrophosphatase, EC 3.6.1.67
   2-Amino-4-hydroxy-6-(erythro-1,2,3-trihydroxypropyl)dihydropteridine triphosphate + H2O => Dihydroneopterin monophosphate + H+ + Diphosphate  (cytosol)
   Genes: JKJGDJ_00456 or JKJGDJ_02053 or JKJGDJ_02461 or JKJGDJ_04256 or JKJGDJ_04528

85. Dihydroneopterin monophosphate dephosphorylase, EC 3.6.1.-
   Dihydroneopterin monophosphate + H2O => Dihydroneopterin + Phosphate  (cytosol)
   Genes: JKJGDJ_00456 or JKJGDJ_01192 or JKJGDJ_02461 or JKJGDJ_04256

86. Dihydroneopterin aldolase reversible, EC 4.1.2.25
   Dihydroneopterin <=> 6-hydroxymethyl dihydropterin + Glycolaldehyde  (cytosol)

87. 6-hydroxymethyl-dihydropterin pyrophosphokinase, EC 2.7.6.3
   6-hydroxymethyl dihydropterin + ATP => 6-hydroxymethyl-dihydropterin pyrophosphate + AMP + H+  (cytosol)
   Genes: JKJGDJ_01401

88. GTP cyclohydrolase II (25drapp), EC 3.5.4.25
   GTP + 3 H2O => 2,5-Diamino-6-(ribosylamino)-4-(3H)-pyrimidinone 5'-phosphate + Formate + 2 H+ + Diphosphate  (cytosol)
   Genes: JKJGDJ_00771 or JKJGDJ_03553

89. Diaminohydroxyphosphoribosylaminopryrimidine deaminase (25drapp), EC 3.5.4.26
   2,5-Diamino-6-(ribosylamino)-4-(3H)-pyrimidinone 5'-phosphate + H2O + H+ => 5-Amino-6-(5'-phosphoribosylamino)uracil + Ammonium  (cytosol)
   Genes: JKJGDJ_00770

90. 5-amino-6-(5-phosphoribosylamino)uracil reductase, EC 1.1.1.193
   5-Amino-6-(5'-phosphoribosylamino)uracil + H+ + NADPH => 5-Amino-6-(5'-phosphoribitylamino)uracil + NADP+  (cytosol)
   Genes: JKJGDJ_00770

91. Pyrimidine phosphatase, EC 3.1.3.-, 3.1.3.104
   5-Amino-6-(5'-phosphoribitylamino)uracil + H2O => 4-(1-D-Ribitylamino)-5-aminouracil + Phosphate  (cytosol)
   Genes: JKJGDJ_00772 or JKJGDJ_04061

92. GTP diphosphokinase, EC 2.7.6.5
   ATP + GTP => AMP + Guanosine 3'-diphosphate 5'-triphosphate + H+  (cytosol)
   Genes: JKJGDJ_01695 or JKJGDJ_00791 or JKJGDJ_01236

93. Guanosine 3'-diphosphate 5'-triphosphate 3'-diphosphatase, EC 3.1.7.2
   Guanosine 3'-diphosphate 5'-triphosphate + H2O => GTP + Diphosphate  (cytosol)
   Genes: JKJGDJ_01506

94. Guanosine-5'-triphosphate,3'-diphosphate diphosphatase, EC 3.6.1.11, 3.6.1.40
   Guanosine 3'-diphosphate 5'-triphosphate + H2O => H+ + Phosphate + Guanosine 3',5'-bis(diphosphate)  (cytosol)
   Genes: JKJGDJ_01940

95. Hydroxymethylpyrimidine kinase (ATP), EC 2.7.1.49
   4-Amino-5-hydroxymethyl-2-methylpyrimidine + ATP => 4-Amino-2-methyl-5-phosphomethylpyrimidine + ADP + H+  (cytosol)
   Genes: JKJGDJ_02406

96. Isochorismate synthase, EC 5.4.4.2
   Chorismate <=> Isochorismate  (cytosol)

97. Isochorismatase, EC 3.3.2.1
   H2O + Isochorismate => 2,3-Dihydro-2,3-dihydroxybenzoate + Pyruvate  (cytosol)
   Genes: JKJGDJ_04010

98. L threonine kinase, EC 2.7.1.177
   ATP + L-Threonine => ADP + H+ + L-Threonine O-3-phosphate  (cytosol)
   Genes: JKJGDJ_00632 or JKJGDJ_03126

99. L threonine phosphate decarboxylase, EC 4.1.1.81
   H+ + L-Threonine O-3-phosphate => D-1-Aminopropan-2-ol O-phosphate + CO2  (cytosol)
   Genes: JKJGDJ_04368

100. 3-methyl-2-oxobutanoate hydroxymethyltransferase, EC 2.1.2.11
   3-Methyl-2-oxobutanoate + H2O + 5,10-Methylenetetrahydrofolate => 2-Dehydropantoate + 5,6,7,8-Tetrahydrofolate  (cytosol)
   Genes: JKJGDJ_03163

101. 2-dehydropantoate 2-reductase, EC 1.1.1.169
   2-Dehydropantoate + H+ + NADPH => NADP+ + (R)-Pantoate  (cytosol)
   Genes: JKJGDJ_04543 or JKJGDJ_04877

102. Pantothenate synthase, EC 6.3.2.1
   Beta-Alanine + ATP + (R)-Pantoate => AMP + H+ + (R)-Pantothenate + Diphosphate  (cytosol)
   Genes: JKJGDJ_03162

103. Pantothenate kinase, EC 2.7.1.33
   ATP + (R)-Pantothenate => D-4'-Phosphopantothenate + ADP + H+  (cytosol)
   Genes: JKJGDJ_02646

104. Phosphopantothenate-cysteine ligase, EC 6.3.2.5
   D-4'-Phosphopantothenate + CTP + L-Cysteine => N-((R)-4-Phosphopantothenoyl)-L-cysteine + CMP + H+ + Diphosphate  (cytosol)
   Genes: JKJGDJ_01248

105. Phosphopantothenoylcysteine decarboxylase, EC 4.1.1.36
   N-((R)-4-Phosphopantothenoyl)-L-cysteine + H+ => CO2 + Pantetheine 4'-phosphate  (cytosol)
   Genes: JKJGDJ_01248

106. Pantetheine-phosphate adenylyltransferase, EC 2.7.7.3
   ATP + H+ + Pantetheine 4'-phosphate => Dephospho-CoA + Diphosphate  (cytosol)
   Genes: JKJGDJ_04347

107. Dephospho-CoA kinase, EC 2.7.1.24
   ATP + Dephospho-CoA => ADP + CoA + H+  (cytosol)
   Genes: JKJGDJ_02471

108. NAD diphosphatase, EC 3.6.1.22, 3.6.1.9
   H2O + NAD+ => AMP + 2 H+ + NMN  (cytosol)
   Genes: JKJGDJ_00799 or JKJGDJ_05432

109. Nicotinamide-nucleotide adenylyltransferase, EC 2.7.7.1, 2.7.7.18
   ATP + H+ + NMN => NAD+ + Diphosphate  (cytosol)
   Genes: JKJGDJ_01780 or JKJGDJ_04256

110. Nicotinamide-nucleotide amidase, EC 3.5.1.42
   H2O + NMN => Ammonium + Nicotinate D-ribonucleotide  (cytosol)
   Genes: JKJGDJ_03595

111. NMN nucleosidase, EC 3.2.2.14
   H2O + NMN => H+ + Nicotinamide + Alpha-D-Ribose 5-phosphate  (cytosol)
   Genes: JKJGDJ_01022

112. Nicotinamidase, EC 3.5.1.19
   H2O + Nicotinamide => Nicotinate + Ammonium  (cytosol)
   Genes: JKJGDJ_03457

113. NAD kinase, EC 2.7.1.23
   ATP + NAD+ => ADP + H+ + NADP+  (cytosol)
   Genes: JKJGDJ_04394

114. NAD nucleosidase, EC 3.2.2.5, 3.2.2.6, 3.5.1.-
   H2O + NAD+ => ADPribose + H+ + Nicotinamide  (cytosol)

115. NAD synthase (nh3), EC 6.3.1.5, 6.3.5.1
   ATP + Deamino-NAD+ + Ammonium => AMP + H+ + NAD+ + Diphosphate  (cytosol)
   Genes: JKJGDJ_03465 or JKJGDJ_04255

116. Naphthoate synthase, EC 4.1.3.36
   O-Succinylbenzoyl-CoA => CoA + 1,4-Dihydroxy-2-naphthoate  (cytosol)
   Genes: JKJGDJ_03916

117. Pyridoxine kinase, EC 2.7.1.35
   ATP + Pyridoxine => ADP + H+ + Pyridoxine 5'-phosphate  (cytosol)

118. Tyrosine lyase, EC 4.1.99.19
   S-Adenosyl-L-methionine + NADPH + L-Tyrosine => P-Cresol + 5'-Deoxyadenosine + Dehydroglycine + H+ + L-Methionine + NADP+  (cytosol)
   Genes: JKJGDJ_02606

Genes: JKJGDJ_03467, JKJGDJ_02278, JKJGDJ_05326, JKJGDJ_02783, JKJGDJ_04379, JKJGDJ_00763, JKJGDJ_02782, JKJGDJ_02195, JKJGDJ_05110, JKJGDJ_02603, JKJGDJ_00770, JKJGDJ_01722, JKJGDJ_02575, JKJGDJ_04386, JKJGDJ_03188, JKJGDJ_01781, JKJGDJ_01630, JKJGDJ_05059, JKJGDJ_00771, JKJGDJ_03553, JKJGDJ_01851, JKJGDJ_00726, JKJGDJ_03960, JKJGDJ_00841, JKJGDJ_05522, JKJGDJ_01932, JKJGDJ_05075, JKJGDJ_05360, JKJGDJ_00456, JKJGDJ_01192, JKJGDJ_02461, JKJGDJ_04256, JKJGDJ_02053, JKJGDJ_04528, JKJGDJ_02471, JKJGDJ_04543, JKJGDJ_04877, JKJGDJ_04955, JKJGDJ_01931, JKJGDJ_03644, JKJGDJ_00592, JKJGDJ_05002, JKJGDJ_01354, JKJGDJ_01844, JKJGDJ_00421, JKJGDJ_01151, JKJGDJ_00271, JKJGDJ_02193, JKJGDJ_02407, JKJGDJ_02414, JKJGDJ_05552, JKJGDJ_01506, JKJGDJ_01695, JKJGDJ_02452, JKJGDJ_00836, JKJGDJ_00709, JKJGDJ_03975, JKJGDJ_00906, JKJGDJ_02904, JKJGDJ_03623, JKJGDJ_01940, JKJGDJ_00791, JKJGDJ_01236, JKJGDJ_03185, JKJGDJ_02360, JKJGDJ_01514, JKJGDJ_02406, JKJGDJ_01401, JKJGDJ_04010, JKJGDJ_00632, JKJGDJ_03126, JKJGDJ_04930, JKJGDJ_01701, JKJGDJ_01703, JKJGDJ_03163, JKJGDJ_00799, JKJGDJ_05432, JKJGDJ_04394, JKJGDJ_03465, JKJGDJ_04255, JKJGDJ_01780, JKJGDJ_03595, JKJGDJ_01022, JKJGDJ_03457, JKJGDJ_03088, JKJGDJ_03916, JKJGDJ_02466, JKJGDJ_05364, JKJGDJ_00761, JKJGDJ_02457, JKJGDJ_04497, JKJGDJ_03162, JKJGDJ_00752, JKJGDJ_02279, JKJGDJ_04550, JKJGDJ_00772, JKJGDJ_04061, JKJGDJ_02646, JKJGDJ_03745, JKJGDJ_01248, JKJGDJ_02454, JKJGDJ_03747, JKJGDJ_04347, JKJGDJ_01143, JKJGDJ_01720, JKJGDJ_03350, JKJGDJ_05144, JKJGDJ_02903, JKJGDJ_04644, JKJGDJ_05058, JKJGDJ_04368, JKJGDJ_00937, JKJGDJ_02606, JKJGDJ_03593, JKJGDJ_05242, JKJGDJ_04547, JKJGDJ_02605, JKJGDJ_01512, JKJGDJ_02652, JKJGDJ_01513, JKJGDJ_02864